puh1_transposed_filled_constrained (YahyaFarooqi/AntiGEM), a genome-scale metabolic model of Bacillus subtilis subsp. subtilis str. 168: subsystems with one or two reactions
The model file names no subsystems; reactions are grouped by the subsystem or pathway that their identifiers have in BiGG, VMH, KEGG or MetaCyc, so a group may be only a fragment of its pathway.

Ubiquinone and other terpenoid-quinone biosynthesis
- 2-Oxoglutarate + H+ + Isochorismate → 2-Succinyl-6-hydroxy-2,4-cyclohexadiene-1-carboxylate + CO2 + Pyruvate in the cytosol. 2 succinyl 6 hydroxy 2 4 cyclohexadiene 1 carboxylate synthase (EC 4.1.1.71, 4.2.99.20, 2.5.1.64, 2.2.1.9, 4.1.3.-), encoded by menD [BSU30820].

Methane metabolism
- Formate + NAD+ → CO2 + NADH in the cytosol. Formate dehydrogenase (EC 1.2.1.2), encoded by (fdhD [BSU36710] and yjgC [BSU12160]) or (fdhD [BSU36710] and yrhE [BSU27220]) or (fdhD [BSU36710] and yoaE [BSU18570]).

Pyruvate metabolism
- Acetate + ATP ⇌ Acetyl phosphate + ADP in the cytosol. Acetate kinase (EC 2.7.2.15, 2.7.2.1), encoded by ackA [BSU29470].
- Acetyl-CoA + Phosphate ⇌ Acetyl phosphate + CoA in the cytosol. Phosphotransacetylase (EC 2.3.1.8), encoded by pta [BSU37660].

Carbohydrate Metabolism
- (S)-2-Acetolactate + H+ → R Acetoin + CO2 in the cytosol. Acetolactate decarboxylase (EC 4.1.1.5), encoded by alsD [BSU36000].

Sulfur metabolism
- Adenosine 5'-phosphosulfate + Reduced thioredoxin → AMP + 2 H+ + Sulfite + Oxidized thioredoxin in the cytosol. Adenosine 5'-phosphosulfate reductase; (EC 1.8.4.10), encoded by cysH [BSU15570].

Alternate Carbon, Butanediol Metabolism
- R Acetoin + CoA + NAD+ → Acetaldehyde + Acetyl-CoA + H+ + NADH in the cytosol. Acetoin dehydrogenase, encoded by (acuA [BSU29690] and acuB [BSU29700] and acuC [BSU29710]) or (acoA [BSU08060] and acoB [BSU08070] and acoC [BSU08080] and acoL [BSU08090]).

Coenzymes and prosthetic groups
- 1,4-Dihydroxy-2-naphthoate + All-trans-Heptaprenyl diphosphate + NAD+ → 2 Demethylmenaquinone 7 + CO2 + NADH + Diphosphate in the cytosol. 1 4 dihydroxy 2 naphthoate octaprenyltransferase, encoded by menA [BSU38490].
- 2 Demethylmenaquinone 7 + S-Adenosyl-L-methionine + NADPH → S-Adenosyl-L-homocysteine + Menaquinol 7 + NADP+ in the cytosol. S adenosylmethione2 demthylmenaquinone methyltransferase  menaquinone 7, encoded by menG [BSU22750].

Purine metabolism (De novo)
- 5-amino-1-(5-phospho-D-ribosyl)imidazole + ATP + CO2 + H2O → 5-amino-1-(5-phospho-D-ribosyl)imidazole-4-carboxylate + ADP + 2 H+ + Phosphate in the cytosol. Phosphoribosylaminoimidazole carboxylase  ATP dependent, encoded by purE [BSU06420] and purK [BSU06430].

Biomass and maintenance functions
- ATP + H2O → ADP + H+ + Phosphate in the cytosol. ATP maintenance requirement (EC 3.6.1.5, 3.6.3.34, 3.6.3.20, 3.6.3.53, 3.6.3.8, 3.6.3.32, 3.6.4.12, 3.6.3.48, 3.6.3.40, 3.6.3.9, 3.6.3.23, 3.6.3.22, 3.6.3.54, 3.6.3.1, 3.6.1.8, 3.6.3.29, 3.6.3.17, 3.6.3.50, 3.6.3.39, 3.6.3.19, 3.6.3.4, 3.6.3.35, 3.6.3.16, 3.6.4.4, 3.6.3.37, 3.6.4.8, 3.6.3.31, 3.6.3.6, 3.6.4.5, 3.6.3.52, 3.6.3.2, 3.6.3.14, 3.6.3.51, 3.6.3.25, 3.6.3.38, 3.6.3.33, 3.6.3.43, 3.6.4.10, 3.6.4.13, 3.6.3.3, 3.6.3.10, 3.6.3.24, 3.6.3.44, 3.6.3.15, 3.6.3.5, 3.6.1.3, 3.6.1.15, 3.6.4.2, 3.6.4.3, 3.6.3.42, 3.6.3.11, 3.6.3.28, 3.6.3.30, 3.6.4.1, 3.6.4.11, 3.6.3.47, 3.6.4.6, 3.6.3.36, 3.6.3.21, 3.6.3.12, 3.6.3.18, 3.6.3.26, 3.6.3.27, 3.6.3.7, 3.6.4.9, 3.6.4.7, 3.6.3.46, 3.6.3.41, 3.6.3.49), no gene assigned.
- 0.000367 10-Formyltetrahydrofolate + 0.266902 L-Alanine + 0.00467 AMP + 0.193021 L-Arginine + 0.147987 L-Asparagine + 0.148014 L-Aspartate + 105.053 ATP + 0.003205 Calcium + 5e-06 Cardiolipin B subtilis + 0.000251 CDP + 0.001042 CMP + 0.038902 CTP + 0.05699 L-Cysteine + 0.00011 Diglucosyl 1 2 diacylglycerol + 0.022982 DATP + 0.01738 DCTP + 0.017398 DGTP + 0.022899 DTTP + 0.00345 Iron (Fe3+) + 0.00018 GDP + 0.260335 L-Glutamine + 0.260378 L-Glutamate + 0.408288 Glycine + 0.000503 GMP + 0.003624 Glycerol teichoic acid n45 unlinked unsubstituted + 0.002347 Glycerol teichoic acid n45 unlinked D ala substituted + 0.001819 Glycerol teichoic acid n45 unlinked glucose substituted + 0.062667 GTP + 105 H2O + 0.081739 L-Histidine + 0.269905 L-Isoleucine + 0.706312 Potassium + 0.346445 L-Leucine + 7e-06 Lipoteichoic acid n24 linked glucose substituted + 6e-06 Lipoteichoic acid n24 linked N acetyl D glucosamine + 1.8e-05 Lipoteichoic acid n24 linked D alanine substituted + 1.5e-05 Lipoteichoic acid n24 linked unsubstituted + 0.323093 L-Lysine + 2.2e-05 Lysylphophatidylglycerol + 8.6e-05 Monoglucosyl 1 2 diacylglycerol + 0.113326 L-Methionine + 0.101714 Magnesium + 0.000266 Menaquinol 7 + 0.016164 NAD+ + 0.000934 NADP+ + 0.000216 NADPH + 0.101817 Peptidoglycan subunit of Bacillus subtilis + 0.000176 Phosphatidylglycerol B subtils + 0.175939 L-Phenylalanine + 0.000918 Diphosphate + 0.160642 L-Proline + 0.00056 Phosphatidylethanolamine B subtilis + 0.216213 L-Serine + 6.6e-05 Triglucosyl 1 2 diacylglycerol + 0.003112 Minor teichoic acid acetylgalactosamine glucose phosphate n30 + 0.186317 L-Threonine + 0.054336 L-Tryptophan + 0.110824 L-Tyrosine + 0.041501 UTP + 0.306734 L-Valine → 104.997 ADP + 105 H+ + 104.986 Phosphate in the cytosol. B subtilis biomass  demand, no gene assigned.

Oxidative Phosphorylation
- ADP [cytosol] + 4 H+ [extracellular space] + Phosphate [cytosol] ⇌ ATP [cytosol] + H2O [cytosol] + 3 H+ [cytosol]. ATP synthase (four protons for one ATP) (EC 3.6.3.14), encoded by atpI [BSU36880] and atpB [BSU36870] and atpE [BSU36860] and atpF [BSU36850] and atpH [BSU36840] and atpA [BSU36830] and atpG [BSU36820] and atpD [BSU36810] and atpC [BSU36800].
- H+ + NADPH + Oxidized thioredoxin → NADP+ + Reduced thioredoxin in the cytosol. Thioredoxin reductase (NADPH) (EC 1.8.1.9, 1.6.4.5), encoded by trxB [BSU34790] or trxBB [BSU32110] or ffoR [BSU03270].

Nucleotide Metabolism
- ATP + Ammonium + UTP → ADP + CTP + 2 H+ + Phosphate in the cytosol. CTP synthase  NH3 (EC 6.3.4.2), encoded by pyrG [BSU37150].
- 5-Methylcytosine + H2O + H+ ⇌ Ammonium + Thymine in the cytosol. 5-Methylcytosine aminohydrolase (EC 3.5.4.1), encoded by tadA [BSU00180].

ROS Detoxification
- 2 Hydrogen peroxide → 2 H2O + O2 in the cytosol. Catalase (EC 1.11.1.21, 1.11.1.6), encoded by katA [BSU08820] or katE [BSU39050] or katX [BSU38630].

Cholesterol metabolism
- Farnesyl diphosphate + Isopentenyl diphosphate → Geranylgeranyl diphosphate + Diphosphate in the cytosol. Farnesyltranstransferase (EC 2.5.1.29), no gene assigned.

Purine metabolism
- ATP + Deoxyguanosine → ADP + DGMP + H+ in the cytosol. Deoxyguanosine kinase (EC 2.7.1.74, 2.7.1.145, 2.7.1.113), encoded by dgk [BSU00150].

Terpenoid backbone biosynthesis
- Geranylgeranyl diphosphate + Isopentenyl diphosphate → All trans Pentaprenyl diphosphate + Diphosphate in the cytosol. Geranylgeranyltranstransferase (EC 2.5.1.81), no gene assigned.
- Isopentenyl diphosphate + All trans Pentaprenyl diphosphate → All trans Hexaprenyl diphosphate + Diphosphate in the cytosol. Trans pentaprenyltranstransferase (EC 2.5.1.-), no gene assigned.

Folate biosynthesis
- Dihydroneopterin → 2 Amino 4 hydroxy 6 hydroxymethyl 7 8 dihydropteridine + Glycolaldehyde in the cytosol. Dihydroneopterin aldolase, encoded by folB [BSU00780].

Butanoate metabolism
- CO2 + H2O ⇌ H+ + Bicarbonate in the cytosol. HCO3 equilibration reaction (EC 4.2.1.1), no gene assigned.

Teichoic acid biosynthesis
- CTP + Glycerol 3-phosphate + H+ → CDPglycerol + Diphosphate in the cytosol. Glycerol-3-phosphate cytidylyltransferase (EC 2.7.7.39), encoded by tagD [BSU35740].
- All trans Hexaprenyl diphosphate + Isopentenyl diphosphate → All-trans-Heptaprenyl diphosphate + Diphosphate in the cytosol. Trans-hexaprenyltranstransferase (EC 2.5.1.-), encoded by hepS [BSU22760] and hepT [BSU22740].

Glycerophospholipid metabolism
- Dihydroxyacetone phosphate + H+ + NADH ⇌ Glycerol 3-phosphate + NAD+ in the cytosol. Glycerol 3 phosphate dehydrogenase  NAD (EC 1.1.1.8, 1.1.1.94), encoded by gpsA [BSU22830].

Glutamate metabolism
- ATP + L-Glutamate + Ammonium → ADP + L-Glutamine + H+ + Phosphate in the cytosol. Glutamine synthetase (EC 6.3.1.2), encoded by glnA [BSU17460].
- L-Glutamate + H2O + NAD+ → 2-Oxoglutarate + H+ + NADH + Ammonium in the cytosol. Glutamate dehydrogenase  NAD (EC 1.4.1.3, 1.4.1.2, 1.4.1.4), encoded by gudB [BSU22960] or rocG [BSU37790].

Anaplerotic Reactions
- L-Malate + NADP+ → CO2 + NADPH + Pyruvate in the cytosol. Malic enzyme (NADP) (EC 1.1.1.40), encoded by maeB [BSU29220].
- H2O + Diphosphate → H+ + 2 Phosphate in the cytosol. Inorganic diphosphatase (EC 3.6.1.1), encoded by ppaC [BSU40550].

Pyrimidine metabolism
- Cytosine + Alpha-D-Ribose 1-phosphate ⇌ Cytidine + Phosphate in the cytosol. Pyrimidine-nucleoside phosphorylase (cytosine) (EC 2.4.2.2), encoded by pdp [BSU39400].

Nucleotides
- ATP + H+ + Sulfate ⇌ Adenosine 5'-phosphosulfate + Diphosphate in the cytosol. Sulfate adenylyltransferase (EC 2.7.7.4), encoded by sat [BSU15590].

Carbohydrates and related molecules
- FADH2 [cytosol] + 2 H+ [extracellular space] + Menaquinone 7 [cytosol] → FAD [cytosol] + 2 H+ [cytosol] + Menaquinol 7 [cytosol]. Succinate dehydrogenase, encoded by sdhC [BSU28450] and sdhA [BSU28440] and sdhB [BSU28430].

Phosphate and sulfur
- 3 H2O + Hydrogen sulfide + 3 NADP+ ⇌ 4 H+ + 3 NADPH + Sulfite in the cytosol. Sulfite reductase  NADPH2 (EC 1.8.1.2), encoded by cysI [BSU33430] or cysJ [BSU33440].

Aminosugars metabolism
- UDP-N-acetyl-D-glucosamine → UDP N acetyl D galactosamine in the cytosol. UDP N acetylglucosamine 4 epimerase (EC 5.1.3.7, 5.1.3.2), encoded by ytcB [BSU30870] or galE [BSU38860].